&beta in an organism or community that the file does not name
Subsystem of Oxford Tomato Core Model (nadinetoepfer/mmon-gcm), a genome-scale metabolic model of an organism or community that the file does not name. It holds 4 reactions.

1. PROPCOASYN-RXN:NIL (PROPCOASYN_RXN_x), EC 1.3.99.3
   NAD + PROPIONYL-COA → ACRYLYL-COA + NADH + H+  (peroxisome)

2. RXN-6383:NIL (RXN_6383_x), EC 4.2.1.17
   3-HYDROXY-PROPIONYL-COA ⇌ ACRYLYL-COA + H2O + 4 H+  (peroxisome)

3. RXN-6384:NIL (RXN_6384_x), EC 3.1.2.4
   3-HYDROXY-PROPIONYL-COA + H2O → 5 H+ + CO-A + 3-HYDROXY-PROPIONATE  (peroxisome)

4. 3-HYDROXYPROPIONATE-DEHYDROGENASE-RXN:NIL (3_HYDROXYPROPIONATE_DEHYDROGENASE_RXN_m), EC 1.1.1.59
   3-HYDROXY-PROPIONATE + NAD → MALONATE-S-ALD + H+ + NADH  (mitochondrion)